One subsystem of AGORA2 Klebsiella pneumoniae subsp pneumoniae KPNIH21, a genome-scale metabolic model of Klebsiella pneumoniae subsp pneumoniae KPNIH21, version 2.01: 19 reactions and 48 genes.
Reactions are grouped by the subsystem they have in other AGORA2 strains.

reaction | equation | compartment | EC | gene rule | PMID
2-Hydroxy-3-oxoadipate glyoxylate-lyase (carboxylating) | 2-Hydroxy-3-oxoadipate + CO2 ⇌ 2-Oxoglutarate + glyoxylate + H+ | cytoplasm | - | KPNIH21_RS26160 | -
Glyoxylate Oxidase | glyoxylate + H2O + NAD+ → 2 H+ + NADH + oxalate(2-) | cytoplasm | - | WP_004151568.1 or WP_004152003.1 or WP_004150814.1 or WP_004151779.1 or WP_004151810.1 or WP_004151035.1 or KPNIH21_RS13480 or WP_002915818.1 or KPNIH21_RS08775 or KPNIH21_RS20735 or WP_002901243.1 | -
Glyoxylate synthase, reversible | CoA + H+ + L-malate ⇌ Acetyl-CoA + glyoxylate + H2O | cytoplasm | 2.3.3.9 | KPNIH21_RS16035 | -
Glycolate dehydrogenase (NAD) | glyoxylate + H+ + NADH → glycolate + NAD+ | cytoplasm | 1.1.1.26 | WP_002901726.1 and unknown gene | -
Glycolate Dehydrogenase (NADP) | glyoxylate + H+ + NADPH → glycolate + NADP+ | cytoplasm | 1.1.1.79 | WP_002901726.1 and unknown gene | -
N,N-Dimethylformamide amidohydrolase | DMF|N,N-Dimethylmethanamide|N,N-Dimethylformamide + H2O ⇌ Dimethylamine + Formate | cytoplasm | - | KPNIH21_RS05835 | -
Formate Dehydrogenase | Formate + NAD+ → CO2 + NADH | cytoplasm | 1.2.1.2 | KPNIH21_RS25185 or KPNIH21_RS25175 or KPNIH21_RS25170 or KPNIH21_RS25180 or KPNIH21_RS12585 or KPNIH21_RS06020 or KPNIH21_RS06025 or KPNIH21_RS06010 or KPNIH21_RS06015 or KPNIH21_RS06030 | -
formamidase | Formamide + H2O → Formate + Ammonium | cytoplasm | 3.5.1.49 | - | -
Glycolaldehyde Dehydrogenase | glycolaldehyde + H2O + NAD+ → glycolate + 2 H+ + NADH | cytoplasm | 1.2.1.21 | KPNIH21_RS20030 | -
Glycoaldehyde:CO2 ligase | CO2 + glycolaldehyde → H+ + 3-hydroxypyruvate | cytoplasm | 4.1.1.40 | KPNIH21_RS14090 or KPNIH21_RS20240 or WP_002916291.1 or WP_004143067.1 or KPNIH21_RS19220 or KPNIH21_RS04360 or WP_002882947.1 | -
hydroxypyruvate isomerase | 3-hydroxypyruvate ⇌ 2-Hydroxy-3-oxopropanoate | cytoplasm | 5.3.1.22 | KPNIH21_RS19490 | -
tartronate semialdehyde reductase irreversible | 2-Hydroxy-3-oxopropanoate + H+ + NADH → D-glycerate + NAD+ | cytoplasm | - | WP_002917952.1 or KPNIH21_RS05270 or WP_002917952.1 or KPNIH21_RS05270 | -
Glycerate Kinase | ATP + D-glycerate → D-Glycerate 2-phosphate + ADP + H+ | cytoplasm | 2.7.1.165, 2.7.1.31 | KPNIH21_RS14555 or KPNIH21_RS24635 or WP_002907739.1 | -
(R,R)-tartrate carboxy-lyase (D-glycerate-forming) | H+ + L-tartrate ⇌ CO2 + D-glycerate | cytoplasm | 4.1.1.73 | (KPNIH21_RS21865 or KPNIH21_RS10230) and (KPNIH21_RS21865 or KPNIH21_RS10230) | -
tartronate semialdehyde reductase, NADP | 2-Hydroxy-3-oxopropanoate + H+ + NADPH ⇌ D-glycerate + NADP+ | cytoplasm | 1.1.1.60 | KPNIH21_RS05270 or WP_002917952.1 or KPNIH21_RS05270 or WP_002917952.1 | -
lacaldehyde reductase (S-propane-1,2-diol forming) | H+ + (S)-lactaldehyde + NADH ⇌ (S)-propane-1,2-diol + NAD+ | cytoplasm | 1.1.1.77 | WP_002882871.1 or WP_004151075.1 or KPNIH21_RS02615 or KPNIH21_RS02615 or WP_004151075.1 or WP_002882871.1 | -
Phosphoglycolate Phosphatase | 2-phosphonatoglycolate(3-) + H2O → glycolate + phosphate | cytoplasm | 3.1.3.18 | WP_002920257.1 or KPNIH21_RS22095 | -
tartrate dehydrogenase | NAD+ + L-tartrate ⇌ H+ + NADH + Oxaloglycolate | cytoplasm | 1.1.1.93 | ((KPNIH21_RS10230 or KPNIH21_RS21865) and (KPNIH21_RS10230 or KPNIH21_RS21865)) or WP_002901724.1 or WP_002898577.1 or KPNIH21_RS10230 or KPNIH21_RS21865 | -
meso-Tartaric acid:NAD+ oxidoreductase | NAD+ + meso-Tartrate ⇌ H+ + NADH + Oxaloglycolate | cytoplasm | 1.1.1.93 | ((KPNIH21_RS10230 or KPNIH21_RS21865) and (KPNIH21_RS21865 or KPNIH21_RS10230)) or WP_002898577.1 or WP_002901724.1 or KPNIH21_RS10230 or KPNIH21_RS21865 | -

Subsystem: Glyoxylate and dicarboxylate metabolism